Organism: Rattus norvegicus
Category: Metabolic

Description:
A triglyceride (TG, triacylglycerol, TAG, or triacylglyceride) is an ester derived from glycerol and three fatty acids. Triglycerides are the main constituents of body fat in humans and other animals, as well as vegetable fat. They are also present in the blood to enable the bidirectional transference of adipose fat and blood glucose from the liver, and are a major component of human skin oils (Wikipedia). De novo biosynthesis of triglycerides is also known as the phosphatidic acid pathway, and it is mainly associated with the liver and adipose tissue. All membrane-localized enzymes are coloured dark green in the image. First, dihydroxyacetone phosphate (or glycerone phosphate) from glycolysis is used by the cytosolic enzyme glycerol-3-phosphate dehydrogenase [NAD(+)] to synthesize sn-glycerol 3-phosphate. Second, the mitochondrial outer membrane enzyme glycerol-3-phosphate acyltransferase esterifies an acyl-group to the sn-1 position of sn-glycerol 3-phosphate to form 1-acyl-sn-glycerol 3-phosphate (lysophosphatidic acid or LPA). The next three steps are localized to the endoplasmic reticulum membrane. The enzyme 1-acyl-sn-glycerol-3-phosphate acyltransferase converts LPA into phosphatidic acid (1,2-diacyl-sn-glycerol 3-phosphate) by esterifying an acyl-group to the sn-2 position of the glycerol backbone. Next, magnesium-dependent phosphatidate phosphatase catalyzes the conversion of phosphatidic acid into diacylglycerol. Last, the enzyme diacylglycerol O-acyltransferase synthesizes triacylglycerol from diacylglycerol and a fatty acyl-CoA.

Steps:
1. NADH + Dihydroxyacetone phosphate + Hydrogen Ion => NAD + Glycerol 3-phosphate; enzyme: Glycerol-3-phosphate dehydrogenase [NAD(+)], cytoplasmic (Gpd1l)
2. Pentadecanoyl-CoA + Glycerol 3-phosphate => Coenzyme A + LPA(15:0/0:0); enzyme: Glycerol-3-phosphate acyltransferase 2, mitochondrial (Gpat2)
3. Transport: LPA(15:0/0:0) [Mitochondrial Outer Membrane] => LPA(15:0/0:0) [Endoplasmic Reticulum Membrane]
4. alpha-Linolenoyl-CoA + LPA(15:0/0:0) => Coenzyme A + PA(15:0/18:3(9Z,12Z,15Z)); enzyme: 1-acylglycerol-3-phosphate O-acyltransferase 1
5. Water + PA(15:0/18:3(9Z,12Z,15Z)) => DG(15:0/18:3(9Z,12Z,15Z)/0:0) + Phosphate; enzyme: Lipin 2
6. Gondoyl-CoA + DG(15:0/18:3(9Z,12Z,15Z)/0:0) => Coenzyme A + TG(15:0/18:3(9Z,12Z,15Z)/20:1(11Z)); enzyme: Diacylglycerol O-acyltransferase (Dgat1)

Linked pathways:
Glycolysis via Dihydroxyacetone phosphate

Proteins:
Glycerol-3-phosphate dehydrogenase [NAD(+)] (Gpd1l, D3ZAP9); Glycerol-3-phosphate acyltransferase 2, mitochondrial (Gpat2, D3ZI76); 1-acylglycerol-3-phosphate O-acyltransferase 1; Lipin 2; Diacylglycerol O-acyltransferase 1 (Dgat1, Q9ERM3)

Metabolites:
Coenzyme A; DG(15:0/18:3(9Z,12Z,15Z)/0:0); Dihydroxyacetone phosphate; Glycerol 3-phosphate; Gondoyl-CoA; Hydrogen Ion; LPA(15:0/0:0); NAD; NADH; PA(15:0/18:3(9Z,12Z,15Z)); Pentadecanoyl-CoA; Phosphate; TG(15:0/18:3(9Z,12Z,15Z)/20:1(11Z)); Water; alpha-Linolenoyl-CoA

Pathway: De Novo Triacylglycerol Biosynthesis TG(15:0/18:3(9Z,12Z,15Z)/20:1(11Z)) (SMP0088947, PW089966)